Pathway: Carbon metabolism - Silene latifolia (white campion)
KEGG pathway slaf01200
Organism: Silene latifolia (white campion) (Eukaryotes > Plants > Eudicots > Pink family)
The steps and any description are KEGG's general ones. This genome's genes are matched to them by orthology.
Only part of this genome's gene assignments is listed here.
Class: Pathway map

Glycolysis (Embden-Meyerhof pathway), glucose => pyruvate (module M00001, complete in this genome)
(1) alpha-D-Glucose => alpha-D-Glucose 6-phosphate. ATP + alpha-D-Glucose <=> ADP + alpha-D-Glucose 6-phosphate (R01786, EC 2.7.1.1). Catalysed by hexokinase: 141657809.
(2) alpha-D-Glucose 6-phosphate <=> D-Fructose 6-phosphate (R13199, EC 5.3.1.9). Catalysed by glucose-6-phosphate isomerase: 141639344.
(3) D-Fructose 6-phosphate => D-Fructose 1,6-bisphosphate. ATP + D-Fructose 6-phosphate <=> ADP + D-Fructose 1,6-bisphosphate (R00756, EC 2.7.1.11). Catalysed by 6-phosphofructokinase 1: 141597252, 141646268.
(4) D-Fructose 1,6-bisphosphate <=> Glycerone phosphate + D-Glyceraldehyde 3-phosphate (R01068, EC 4.1.2.13). Catalysed by fructose-bisphosphate aldolase, class I: 141586898, 141600484, 141633375, 141642853, 141647622.
(5) Glycerone phosphate <=> D-Glyceraldehyde 3-phosphate. Reaction R01015.
(6) D-Glyceraldehyde 3-phosphate <=> 3-Phospho-D-glyceroyl phosphate. D-Glyceraldehyde 3-phosphate + Orthophosphate + NAD+ <=> 3-Phospho-D-glyceroyl phosphate + NADH + H+ (R01061, EC 1.2.1.12). Catalysed by glyceraldehyde 3-phosphate dehydrogenase (phosphorylating): 141602319.
(7) 3-Phospho-D-glyceroyl phosphate <=> 3-Phospho-D-glycerate. Reaction R01512.
(8) 3-Phospho-D-glycerate <=> 2-Phospho-D-glycerate. 2-Phospho-D-glycerate <=> 3-Phospho-D-glycerate (R01518, EC 5.4.2.12). Catalysed by 2,3-bisphosphoglycerate-independent phosphoglycerate mutase: 141592231.
(9) 2-Phospho-D-glycerate <=> Phosphoenolpyruvate. 2-Phospho-D-glycerate <=> Phosphoenolpyruvate + H2O (R00658, EC 4.2.1.11). Catalysed by enolase 1/2/3: 141647620, 141653284.
(10) Phosphoenolpyruvate => Pyruvate. ATP + Pyruvate <=> ADP + Phosphoenolpyruvate (R00200, EC 2.7.1.40). Catalysed by pyruvate kinase: 141619132, 141652531, 141657302.

Serine biosynthesis, glycerate-3P => serine (module M00020, complete in this genome)
(1) 3-Phospho-D-glycerate => 3-Phosphonooxypyruvate. 3-Phospho-D-glycerate + NAD+ <=> 3-Phosphonooxypyruvate + NADH + H+ (R01513, EC 1.1.1.95). Catalysed by D-3-phosphoglycerate dehydrogenase / 2-oxoglutarate reductase: 141611614.
(2) 3-Phosphonooxypyruvate => O-Phospho-L-serine. O-Phospho-L-serine + 2-Oxoglutarate <=> 3-Phosphonooxypyruvate + L-Glutamate (R04173, EC 2.6.1.52). Catalysed by phosphoserine aminotransferase: 141622260.
(3) O-Phospho-L-serine => L-Serine. O-Phospho-L-serine + H2O <=> L-Serine + Orthophosphate (R00582, EC 3.1.3.3). Catalysed by phosphoserine phosphatase: 141653255.

Reductive pentose phosphate cycle (Calvin cycle) (module M00165, partly present)
(1) CO2 + D-Ribulose 1,5-bisphosphate => 3-Phospho-D-glycerate. D-Ribulose 1,5-bisphosphate + CO2 + H2O <=> 2 3-Phospho-D-glycerate (R00024, EC 4.1.1.39). Catalysed by ribulose-bisphosphate carboxylase large chain: rbcL (11541080).
(2) 3-Phospho-D-glycerate <=> 3-Phospho-D-glyceroyl phosphate. Reaction R01512.
(3) 3-Phospho-D-glyceroyl phosphate <=> D-Glyceraldehyde 3-phosphate. Reaction R01061 (141602319), as in step 6 of module M00001.
(4) D-Glyceraldehyde 3-phosphate <=> Glycerone phosphate. Reaction R01015.
(5) D-Glyceraldehyde 3-phosphate + Glycerone phosphate <=> D-Fructose 1,6-bisphosphate. Reaction R01068 (141586898, 141600484, 141633375, 141642853, 141647622), as in step 4 of module M00001.
(6) D-Fructose 1,6-bisphosphate => D-Fructose 6-phosphate. Reaction R00762.
(7) D-Fructose 6-phosphate + D-Glyceraldehyde 3-phosphate <=> D-Erythrose 4-phosphate + D-Xylulose 5-phosphate (R01067, EC 2.2.1.1). Catalysed by transketolase: 141656555.
(8) D-Erythrose 4-phosphate + Glycerone phosphate => Sedoheptulose 1,7-bisphosphate. Sedoheptulose 1,7-bisphosphate <=> Glycerone phosphate + D-Erythrose 4-phosphate (R01829, EC 4.1.2.13). Catalysed by fructose-bisphosphate aldolase, class I: 141586898, 141600484, 141633375, 141642853, 141647622.
(9) From the product of step 7: D-Erythrose 4-phosphate + D-Fructose 6-phosphate <=> Sedoheptulose 7-phosphate + D-Glyceraldehyde 3-phosphate. Reaction R08575.
(10) From the product of step 8: Sedoheptulose 1,7-bisphosphate => Sedoheptulose 7-phosphate. Sedoheptulose 1,7-bisphosphate + H2O <=> Sedoheptulose 7-phosphate + Orthophosphate (R01845, EC 3.1.3.37). Catalysed by sedoheptulose-bisphosphatase: 141643055.
(11) Sedoheptulose 7-phosphate + D-Glyceraldehyde 3-phosphate <=> D-Ribose 5-phosphate + D-Xylulose 5-phosphate (R01641, EC 2.2.1.1). Catalysed by transketolase: 141656555.
(12) D-Ribose 5-phosphate <=> D-Ribulose 5-phosphate. Reaction R01056.
(13) From the product of step 11: D-Xylulose 5-phosphate <=> D-Ribulose 5-phosphate. Reaction R01529.
(14) D-Ribulose 5-phosphate => D-Ribulose 1,5-bisphosphate. ATP + D-Ribulose 5-phosphate <=> ADP + D-Ribulose 1,5-bisphosphate (R01523, EC 2.7.1.19). Catalysed by phosphoribulokinase: 141587112.

Photorespiration (module M00532, partly present)
(1) D-Ribulose 1,5-bisphosphate => 2-Phosphoglycolate + 3-Phospho-D-glycerate. D-Ribulose 1,5-bisphosphate + Oxygen <=> 3-Phospho-D-glycerate + 2-Phosphoglycolate (R03140, EC 4.1.1.39). Catalysed by ribulose-bisphosphate carboxylase large chain: rbcL.
(2) 2-Phosphoglycolate => Glycolate. Reaction R01334.
(3) Glycolate + Oxygen <=> Glyoxylate + Hydrogen peroxide (R00475, EC 1.1.3.15). Catalysed by (S)-2-hydroxy-acid oxidase: 141647075.
(4) Hydrogen peroxide => Oxygen. 2 Hydrogen peroxide <=> Oxygen + 2 H2O (R00009, EC 1.11.1.6). Catalysed by catalase: 141586490, 141611700, 141611730.
(5) From the product of step 3: Glyoxylate + L-Glutamate => 2-Oxoglutarate + Glycine. Reaction R00372.
(6) Glycine => L-Serine. Reaction R00945.
(7) L-Serine + Glyoxylate => Hydroxypyruvate + Glycine. Reaction R00588.
(8) Hydroxypyruvate => D-Glycerate. D-Glycerate + NAD+ <=> Hydroxypyruvate + NADH + H+ (R01388, EC 1.1.1.29). Catalysed by glycerate dehydrogenase: 141599545.
(9) D-Glycerate => 3-Phospho-D-glycerate. ATP + D-Glycerate <=> ADP + 3-Phospho-D-glycerate (R01514, EC 2.7.1.31). Catalysed by D-glycerate 3-kinase: 141599745.
(10) From the product of step 7: Glycine => Ammonia. Glycine + Tetrahydrofolate + NAD+ <=> 5,10-Methylenetetrahydrofolate + Ammonia + CO2 + NADH + H+ (R01221, EC 1.4.1.27). Catalysed by glycine cleavage system P protein (glycine dehydrogenase): 141653447; dihydrolipoyl dehydrogenase: 141606882, 141642439.

Malonate semialdehyde pathway, propanoyl-CoA => acetyl-CoA (module M00013, partly present)
(1) Propanoyl-CoA => Propenoyl-CoA. Propanoyl-CoA + Oxygen <=> Propenoyl-CoA + Hydrogen peroxide (R12356, EC 1.3.3.6). Catalysed by acyl-CoA oxidase: 141592282.
(2) Propenoyl-CoA => 3-Hydroxypropionyl-CoA. Reaction R03045.
(3) 3-Hydroxypropionyl-CoA => 3-Hydroxypropanoate. 3-Hydroxypropanoate + CoA <=> 3-Hydroxypropionyl-CoA + H2O (R03158, EC 3.1.2.4). Catalysed by 3-hydroxyisobutyryl-CoA hydrolase: 141642746.
(4) 3-Hydroxypropanoate => 3-Oxopropanoate. 3-Hydroxypropanoate + NAD+ <=> 3-Oxopropanoate + NADH + H+ (R01608, EC 1.1.1.59). Catalysed by 3-hydroxyisobutyrate/3-hydroxypropionate dehydrogenase: 141596262.
(5) 3-Oxopropanoate => Acetyl-CoA. Reaction R00705 or R00706.

Glycine cleavage system (module M00621, partly present)
(1) Glycine + Lipoylprotein <=> [Protein]-S8-aminomethyldihydrolipoyllysine + CO2 (R03425, EC 1.4.4.2). Catalysed by glycine cleavage system P protein (glycine dehydrogenase): 141653447.
(2) [Protein]-S8-aminomethyldihydrolipoyllysine + Tetrahydrofolate => Dihydrolipoylprotein + 5,10-Methylenetetrahydrofolate + Ammonia. Reaction R04125.
(3) Dihydrolipoylprotein => Lipoylprotein. Dihydrolipoylprotein + NAD+ <=> Lipoylprotein + NADH + H+ (R03815, EC 1.8.1.4). Catalysed by dihydrolipoyl dehydrogenase: 141606882, 141642439.
(4) From the substrate of step 2: Glycine + Tetrahydrofolate => Ammonia + 5,10-Methylenetetrahydrofolate. Reaction R01221 (141653447, 141606882, 141642439), as in step 10 of module M00532.

C4-dicarboxylic acid cycle, phosphoenolpyruvate carboxykinase type (module M00170, partly present)
(1) Phosphoenolpyruvate => Oxaloacetate. Reaction R00345.
(2) Oxaloacetate <=> L-Aspartate. L-Aspartate + 2-Oxoglutarate <=> Oxaloacetate + L-Glutamate (R00355, EC 2.6.1.1). Catalysed by aspartate aminotransferase, cytoplasmic: 141653581; aspartate aminotransferase, mitochondrial: 141616788.
(3) L-Aspartate <=> Oxaloacetate. Reaction R00355 (141653581, 141616788), as in step 2 of module M00170.
(4) Oxaloacetate => Phosphoenolpyruvate. ATP + Oxaloacetate <=> ADP + Phosphoenolpyruvate + CO2 (R00341, EC 4.1.1.49). Catalysed by phosphoenolpyruvate carboxykinase (ATP): 141644250.

Further reactions
* Acetyl-CoA => Malonyl-CoA. ATP + Acetyl-CoA + HCO3- <=> ADP + Orthophosphate + Malonyl-CoA (R00742, EC 6.4.1.2). Catalysed by acetyl-CoA carboxylase carboxyl transferase subunit beta: accD (11541081); acetyl-CoA carboxylase biotin carboxyl carrier protein: 141652493.
* Succinate <=> Fumarate. Quinone + Succinate <=> Hydroquinone + Fumarate (R02164, EC 1.3.5.1). Catalysed by succinate dehydrogenase (ubiquinone) iron-sulfur subunit: 141599089.
* Acetoacetyl-CoA <=> Acetyl-CoA. 2 Acetyl-CoA <=> CoA + Acetoacetyl-CoA (R00238, EC 2.3.1.9). Catalysed by acetyl-CoA C-acetyltransferase: 141638973, 141656938.
* Oxaloacetate <=> (S)-Malate. (S)-Malate + NAD+ <=> Oxaloacetate + NADH + H+ (R00342, EC 1.1.1.37). Catalysed by malate dehydrogenase: 141656506.
* beta-D-Glucose 6-phosphate => D-Glucono-1,5-lactone 6-phosphate. beta-D-Glucose 6-phosphate + NADP+ <=> D-Glucono-1,5-lactone 6-phosphate + NADPH + H+ (R02736, EC 1.1.1.363, 1.1.1.49). Catalysed by glucose-6-phosphate 1-dehydrogenase: 141610759.
* beta-D-Glucose 6-phosphate => D-Glucono-1,5-lactone 6-phosphate. beta-D-Glucose 6-phosphate + NAD+ <=> D-Glucono-1,5-lactone 6-phosphate + NADH + H+ (R10907, EC 1.1.1.363). Catalysed by glucose-6-phosphate 1-dehydrogenase: 141610759.
* (S)-Malate <=> Pyruvate. (S)-Malate + NAD+ <=> Pyruvate + CO2 + NADH + H+ (R00214, EC 1.1.1.39). Catalysed by malate dehydrogenase (decarboxylating): 141585943, 141605137.
* Formate + Tetrahydrofolate => 10-Formyltetrahydrofolate. Tetrahydrofolate + Formate + ATP <=> ADP + Orthophosphate + 10-Formyltetrahydrofolate (R00943, EC 6.3.4.3). Catalysed by formate--tetrahydrofolate ligase: 141619481.
* 5,10-Methylenetetrahydrofolate => 5-Methyltetrahydrofolate. 5-Methyltetrahydrofolate + NAD+ <=> 5,10-Methylenetetrahydrofolate + NADH + H+ (R07168, EC 1.5.1.54). Catalysed by methylenetetrahydrofolate reductase (NADH): 141642476.
* Oxaloacetate <=> (S)-Malate. (S)-Malate + NADP+ <=> Oxaloacetate + NADPH + H+ (R00343, EC 1.1.1.82). Catalysed by malate dehydrogenase (NADP+): 141647119.
* Citrate <=> Isocitrate (R01324, EC 4.2.1.3). Catalysed by aconitate hydratase: 141646850.
* 2-Oxoglutarate <=> L-Glutamate. L-Glutamate + NADP+ + H2O <=> 2-Oxoglutarate + Ammonia + NADPH + H+ (R00248, EC 1.4.1.3). Catalysed by glutamate dehydrogenase (NAD(P)+): 141642227.
* (S)-Malate <=> Acetyl-CoA + Glyoxylate. (S)-Malate + CoA <=> Acetyl-CoA + H2O + Glyoxylate (R00472, EC 2.3.3.9). Catalysed by malate synthase: 141602264.
* Pyruvate => Acetyl-CoA. Pyruvate + CoA + NAD+ <=> Acetyl-CoA + CO2 + NADH + H+ (R00209, EC 1.2.1.104). Catalysed by dihydrolipoyl dehydrogenase: 141606882, 141642439.
* Butanoyl-CoA => Crotonoyl-CoA. Butanoyl-CoA + FAD <=> FADH2 + Crotonoyl-CoA (R01175, EC 1.3.3.6). Catalysed by acyl-CoA oxidase: 141592282.
* (S)-3-Hydroxybutanoyl-CoA <=> Acetoacetyl-CoA. (S)-3-Hydroxybutanoyl-CoA + NADP+ <=> Acetoacetyl-CoA + NADPH + H+ (R01976, EC 1.1.1.157). Catalysed by 3-hydroxybutyryl-CoA dehydrogenase: 141656390.
* D-Glyceraldehyde 3-phosphate => 3-Phospho-D-glycerate. D-Glyceraldehyde 3-phosphate + NADP+ + H2O <=> 3-Phospho-D-glycerate + NADPH + H+ (R01058, EC 1.2.1.9). Catalysed by glyceraldehyde-3-phosphate dehydrogenase (NADP+): 141600242.
* 2-Oxoglutarate => Succinyl-CoA. 2-Oxoglutarate + CoA + NAD+ <=> Succinyl-CoA + CO2 + NADH + H+ (R08549, EC 1.2.1.105). Catalysed by dihydrolipoyl dehydrogenase: 141606882, 141642439; 2-oxoglutarate dehydrogenase E2 component (dihydrolipoamide succinyltransferase): 141642546.
* alpha-D-Glucose 6-phosphate <=> beta-D-Fructose 6-phosphate (R02740, EC 5.3.1.9). Catalysed by glucose-6-phosphate isomerase: 141639344.
* L-Serine => Ammonia + Pyruvate. L-Serine <=> Pyruvate + Ammonia (R00220, EC 4.3.1.19). Catalysed by threonine dehydratase: 141600300.
* Formate => CO2. Formate + NAD+ <=> H+ + CO2 + NADH (R00519, EC 1.17.1.9). Catalysed by formate dehydrogenase: 141640628.
* D-Gluconic acid => 6-Phospho-D-gluconate. ATP + D-Gluconic acid <=> ADP + 6-Phospho-D-gluconate (R01737, EC 2.7.1.12). Catalysed by gluconokinase: 141657172.
* Formaldehyde => Formate. S-Formylglutathione + H2O <=> Formate + Glutathione (R00527, EC 3.1.2.12). Catalysed by S-formylglutathione hydrolase: 141600471.
* Formaldehyde => Formate. S-(Hydroxymethyl)glutathione + NAD+ <=> S-Formylglutathione + NADH + H+ (R06983, EC 1.1.1.284). Catalysed by S-(hydroxymethyl)glutathione dehydrogenase / alcohol dehydrogenase: 141586514, 141592047, 141594743, 141604199.
* Formamide => Formate + Ammonia. Formamide + H2O <=> Formate + Ammonia (R00524, EC 3.5.1.49). Catalysed by formamidase: 141623120.

Modules complete in this genome
* Serine biosynthesis, glycerate-3P => serine (M00020)
* Citrate cycle, first carbon oxidation, oxaloacetate => 2-oxoglutarate (M00010)
* Glycolysis, core module involving three-carbon compounds (M00002)
* Glycolysis (Embden-Meyerhof pathway), glucose => pyruvate (M00001)
* Pentose phosphate pathway, non-oxidative phase, fructose-6P => ribose-5P (M00007)
* C4-dicarboxylic acid cycle, NAD - malic enzyme type (M00171)
* C4-dicarboxylic acid cycle, NADP - malic enzyme type (M00172)
